One subsystem of 2702.171 (emmamglass/bacterialvaginosis_interactions), a genome-scale metabolic model of Gardnerella vaginalis: 34 reactions and 6 genes.
The model file names no subsystems; reactions are grouped by the subsystem or pathway that their identifiers have in BiGG, VMH, KEGG or MetaCyc, so a group may be only a fragment of its pathway.
Identifiers like sgy:Sgly_3035 are KEGG genes, often of other species, which seem to stand in for this genome's matching genes.

- Butyryl-ACP + NAD ⇌ But-2-enoyl-[acyl-carrier protein] + NADH + 2 H+ in the cytosol. 2enoyl-acp reductase (c4:0) (EC 1.3.1.9, 2.3.1.86), encoded by sgy:Sgly_3035 or gva:HMPREF0424_1197.
- (R)-3-Hydroxybutanoyl-[acyl-carrier protein] ⇌ H2O + But-2-enoyl-[acyl-carrier protein] in the cytosol. Crotonoyl-[Acyl-Carrier-Protein] Hydratase (EC 4.2.1.58), encoded by gva:HMPREF0424_1197.
- Myristoyl-ACP + NAD ⇌ (2E)-Tetradecenoyl-[acp] + NADH + 2 H+ in the cytosol. C-acyltransferase(decarboxylating, oxoacyl- and enoyl-reducing) (EC 1.3.1.9, 2.3.1.86), encoded by sgy:Sgly_3035 or gva:HMPREF0424_1197.
- HMA ⇌ H2O + (2E)-Tetradecenoyl-[acp] in the cytosol. Fatty-Acid Synthase (EC 2.3.1.85, 2.3.1.86, 4.2.1.59), encoded by gva:HMPREF0424_1197.
- Dodecanoyl-ACP + NAD ⇌ (2E)-Dodecenoyl-[acp] + NADH + 2 H+ in the cytosol. Trans Dodec-2-Enoyl-[Acp] Reductase (EC 1.3.1.9, 2.3.1.86), encoded by sgy:Sgly_3035 or gva:HMPREF0424_1197.
- D-3-Hydroxydodecanoyl-[acp] ⇌ H2O + (2E)-Dodecenoyl-[acp] in the cytosol. Fatty-Acid Synthase (EC 2.3.1.85, 2.3.1.86, 4.2.1.58), encoded by gva:HMPREF0424_1197.
- hexadecanoyl-acp + NAD ⇌ (2E)-Hexadecenoyl-[acp] + NADH + H+ in the cytosol. 2enoyl-acp reductase (c16:0) (EC 1.3.1.9, 2.3.1.86), encoded by sgy:Sgly_3035 or gva:HMPREF0424_1197.
- 2 H+ + R-3-hydroxypalmitoyl-acyl-carrierprotein- ⇌ H2O + (2E)-Hexadecenoyl-[acp] in the cytosol. Fatty-Acid Synthase (EC 2.3.1.85, 2.3.1.86, 4.2.1.61), encoded by gva:HMPREF0424_1197.
- Octanoyl-ACP + NAD ⇌ (2E)-Octenoyl-[acp] + NADH + H+ in the cytosol. Trans Oct-2-Enoyl-[Acp] Reductase (EC 1.3.1.9, 2.3.1.86), encoded by sgy:Sgly_3035 or gva:HMPREF0424_1197.
- (R)-3-Hydroxyoctanoyl-[acyl-carrier protein] ⇌ H2O + (2E)-Octenoyl-[acp] in the cytosol. Fatty-Acid Synthase (EC 2.3.1.85, 2.3.1.86, 4.2.1.58), encoded by gva:HMPREF0424_1197.
- Decanoyl-ACP + NAD ⇌ (2E)-Decenoyl-[acp] + NADH + 2 H+ in the cytosol. 2enoyl-acp reductase (c10:0) (EC 1.3.1.9, 2.3.1.86), encoded by sgy:Sgly_3035 or gva:HMPREF0424_1197.
- (R)-3-Hydroxydecanoyl-[acyl-carrier protein] ⇌ H2O + H+ + (2E)-Decenoyl-[acp] in the cytosol. Fatty-Acid Synthase (EC 2.3.1.85, 2.3.1.86, 4.2.1.58), encoded by gva:HMPREF0424_1197.
- Hexanoyl-ACP + NAD ⇌ (2E)-Hexenoyl-[acp] + NADH + H+ in the cytosol. Trans Hex-2-Enoyl-[Acp]-Reductase (EC 1.3.1.9, 2.3.1.86), encoded by sgy:Sgly_3035 or gva:HMPREF0424_1197.
- D-3-Hydroxyhexanoyl-[acp] ⇌ H2O + (2E)-Hexenoyl-[acp] in the cytosol. Fatty-Acid Synthase (EC 2.3.1.85, 2.3.1.86, 4.2.1.58), encoded by gva:HMPREF0424_1197.
- D-3-Hydroxydodecanoyl-[acp] + NADP ⇌ 3-oxododecanoyl-acp + NADPH in the cytosol. 3-Oxo-Dodecanoyl-[Acyl-Carrier Protein] Reductase (EC 1.1.1.100, 2.3.1.85, 2.3.1.86), encoded by gva:HMPREF0424_1197.
- Decanoyl-ACP + Malonyl-acyl-carrierprotein- ⇌ CO2 + 3-oxododecanoyl-acp + ACP in the cytosol. 3-oxo-dodecanoyl-[acyl-carrier protein] synthase (EC 2.3.1.179, 2.3.1.180, 2.3.1.41), encoded by gva:HMPREF0424_1197.
- Malonyl-acyl-carrierprotein- + Myristoyl-ACP ⇌ 3-oxohexadecanoyl-acp + CO2 + ACP in the cytosol. 3-oxoacyl-[acyl-carrier-protein] synthase (EC 2.3.1.179, 2.3.1.180, 2.3.1.41), encoded by gva:HMPREF0424_1197.
- R-3-hydroxypalmitoyl-acyl-carrierprotein- + NADP + 2 H+ ⇌ NADPH + 3-oxohexadecanoyl-acp in the cytosol. (3R)-3-Hydroxypalmitoyl-[acyl-carrier-protein]:NADP+ oxidoreductase (EC 1.1.1.100, 2.3.1.85, 2.3.1.86), encoded by gva:HMPREF0424_1197.
- Acetyl-ACP + Malonyl-acyl-carrierprotein- ⇌ Acetoacetyl-ACP + CO2 + ACP in the cytosol. Acetoacetyl-[Acyl-Carrier Protein] Synthase (EC 2.3.1.179, 2.3.1.180, 2.3.1.41), encoded by gva:HMPREF0424_1197.
- (R)-3-Hydroxybutanoyl-[acyl-carrier protein] + NADP ⇌ NADPH + Acetoacetyl-ACP in the cytosol. (3R)-3-Hydroxybutanoyl-[acyl-carrier protein]:NADP+ oxidoreductase (EC 1.1.1.100, 2.3.1.85, 2.3.1.86), encoded by gva:HMPREF0424_1197.
- H+ + hexadecanoyl-acp + Malonyl-acyl-carrierprotein- ⇌ 3-Oxostearoyl-[acp] + CO2 + ACP in the cytosol. 3-Oxoacyl-[Acyl-Carrier-Protein] Synthase Homolog (EC 2.3.1.-, 2.3.1.179, 2.3.1.41), encoded by gva:HMPREF0424_1197.
- Dodecanoyl-ACP + Malonyl-acyl-carrierprotein- ⇌ CO2 + 3-oxotetradecanoyl-acp + ACP in the cytosol. Beta-Ketoacyl-Acp Synthetase (EC 2.3.1.179, 2.3.1.180, 2.3.1.41), encoded by gva:HMPREF0424_1197.
- HMA + NADP ⇌ 3-oxotetradecanoyl-acp + NADPH in the cytosol. 3-Oxo-Meristoyl-[Acyl-Carrier Protein] Reductase (EC 1.1.1.100, 2.3.1.85, 2.3.1.86), encoded by gva:HMPREF0424_1197.
- Malonyl-CoA + H+ + ACP ⇌ CoA + Malonyl-acyl-carrierprotein- in the cytosol. FabD (EC 2.3.1.39, 2.3.1.85, 2.3.1.86), encoded by gva:HMPREF0424_1197.
- Octanoyl-ACP + Malonyl-acyl-carrierprotein- ⇌ 3-oxodecanoyl-acp + CO2 + ACP in the cytosol. 3-oxo-decanoyl-[acyl-carrier protein] synthase (EC 2.3.1.179, 2.3.1.180, 2.3.1.41), encoded by gva:HMPREF0424_1197.
- (R)-3-Hydroxydecanoyl-[acyl-carrier protein] + NADP ⇌ NADPH + H+ + 3-oxodecanoyl-acp in the cytosol. (3R)-3-Hydroxydecanoyl-[acyl-carrier-protein]:NADP+ oxidoreductase (EC 1.1.1.100, 2.3.1.85, 2.3.1.86), encoded by gva:HMPREF0424_1197.
- Acetyl-CoA + ACP ⇌ CoA + Acetyl-ACP in the cytosol. 3-oxoacyl-[acyl-carrier-protein] synthase III, beta-ketoacyl-ACP synthase III / 3-ketoacyl-acyl carrier protein synthase III (KAS III) (EC 2.3.1.179, 2.3.1.180, 2.3.1.38), encoded by gva:HMPREF0424_1197.
- Butyryl-ACP + Malonyl-acyl-carrierprotein- ⇌ 3-Oxohexanoyl-[acp] + CO2 + ACP in the cytosol. 3-oxo-hexanoyl-[acyl-carrier protein] synthase (EC 2.3.1.179, 2.3.1.180, 2.3.1.41), encoded by gva:HMPREF0424_1197.
- NADP + D-3-Hydroxyhexanoyl-[acp] ⇌ NADPH + 3-Oxohexanoyl-[acp] in the cytosol. 3-Hydroxyhexanoyl-[Acyl-Carrier Protein] Reductase (EC 1.1.1.100, 2.3.1.85, 2.3.1.86), encoded by gva:HMPREF0424_1197.
- H+ + Hexanoyl-ACP + Malonyl-acyl-carrierprotein- ⇌ CO2 + 3-oxooctanoyl-acp + ACP in the cytosol. 3-oxo-octanoyl-[acyl-carrier protein] synthase (EC 2.3.1.179, 2.3.1.180, 2.3.1.41), encoded by gva:HMPREF0424_1197.
- (R)-3-Hydroxyoctanoyl-[acyl-carrier protein] + NADP ⇌ 3-oxooctanoyl-acp + NADPH + H+ in the cytosol. (3R)-3-Hydroxyoctanoyl-[acyl-carrier-protein]:NADP+ oxidoreductase (EC 1.1.1.100, 2.3.1.85, 2.3.1.86), encoded by gva:HMPREF0424_1197.
- CoA + H+ + hexadecanoyl-acp ⇌ Palmitoyl-CoA + ACP in the cytosol. [Acyl-Carrier-Protein] Acetyltransferase, no gene assigned.
- ATP + Acetyl-CoA + H2CO3 → ADP + Phosphate + H+ + Malonyl-CoA in the cytosol. ACCOACr (EC 6.4.1.2), encoded by gva:HMPREF0424_1199.
- Palmitate + ATP + CoA → Palmitoyl-CoA + PPi + AMP + H+ in the cytosol. Acyl-Coenzyme A Ligase (EC 6.2.1.3), encoded by gva:HMPREF0424_0812 or gva:HMPREF0424_0949 or gva:HMPREF0424_0860.

Genes: sgy:Sgly_3035, gva:HMPREF0424_1197, gva:HMPREF0424_1199, gva:HMPREF0424_0812, gva:HMPREF0424_0949, gva:HMPREF0424_0860

Subsystem: Fatty acid biosynthesis